Pathway: Carbon fixation pathways in prokaryotes - Rickettsia rickettsii Morgan
KEGG pathway rrm00720
Organism: Rickettsia rickettsii Morgan (Prokaryotes > Bacteria > Alphaproteobacteria > Rickettsia)
Derived from the reference map by orthology, which does not show that the pathway is active here.
Class: Metabolism > Energy metabolism

Reductive citrate cycle (Arnon-Buchanan cycle) (module M00173, partly present):
(1) Acetyl-CoA => Pyruvate. Reaction R01196 or R10866. No gene is listed for this step.
(2) Pyruvate => Phosphoenolpyruvate. ATP + Pyruvate + Orthophosphate <=> AMP + Phosphoenolpyruvate + Diphosphate (R00206, EC 2.7.9.1). Catalysed by pyruvate, orthophosphate dikinase: RRM_03615.
(3) Phosphoenolpyruvate => Oxaloacetate. Reaction R00345. No gene is listed for this step.
(4) Oxaloacetate => (S)-Malate. (S)-Malate + NAD+ <=> Oxaloacetate + NADH + H+ (R00342, EC 1.1.1.37). Catalysed by malate dehydrogenase: RRM_02805.
(5) (S)-Malate <=> Fumarate. (S)-Malate <=> Fumarate + H2O (R01082, EC 4.2.1.2). Catalysed by fumarate hydratase, class II: fumC (RRM_05275).
(6) Fumarate <=> Succinate. Quinone + Succinate <=> Hydroquinone + Fumarate (R02164, EC 1.3.5.1). Catalysed by succinate dehydrogenase flavoprotein subunit: RRM_00965; succinate dehydrogenase iron-sulfur subunit: sdhB (RRM_00445); succinate dehydrogenase cytochrome b subunit: RRM_00950; succinate dehydrogenase membrane anchor subunit: RRM_00960.
(7) Succinate => Succinyl-CoA. ATP + Succinate + CoA <=> ADP + Orthophosphate + Succinyl-CoA (R00405, EC 6.2.1.5). Catalysed by succinyl-CoA synthetase alpha subunit: RRM_03215; succinyl-CoA synthetase beta subunit: sucC (RRM_03220).
(8) Succinyl-CoA => 2-Oxoglutarate. Reaction R01197. No gene is listed for this step.
(9) 2-Oxoglutarate => Isocitrate. Isocitrate + NADP+ <=> 2-Oxoglutarate + CO2 + NADPH + H+ (R00267, EC 1.1.1.42). Catalysed by isocitrate dehydrogenase: RRM_01950.
(10) Isocitrate => cis-Aconitate. Isocitrate <=> cis-Aconitate + H2O (R01900, EC 4.2.1.3). Catalysed by aconitate hydratase: RRM_06305.
(11) cis-Aconitate => Citrate. Citrate <=> cis-Aconitate + H2O (R01325, EC 4.2.1.3). Catalysed by aconitate hydratase: RRM_06305.
(12) Citrate => (3S)-Citryl-CoA. Reaction R01322. No gene is listed for this step.
(13) (3S)-Citryl-CoA => Oxaloacetate + Acetyl-CoA. Reaction R00354. No gene is listed for this step.

Further reactions:
* 10-Formyltetrahydrofolate => 5,10-Methenyltetrahydrofolate. 5,10-Methenyltetrahydrofolate + H2O <=> 10-Formyltetrahydrofolate + H+ (R01655, EC 3.5.4.9). Catalysed by methylenetetrahydrofolate dehydrogenase (NADP+) / methenyltetrahydrofolate cyclohydrolase: RRM_03435.
* 5,10-Methenyltetrahydrofolate => 5,10-Methylenetetrahydrofolate. 5,10-Methylenetetrahydrofolate + NADP+ <=> 5,10-Methenyltetrahydrofolate + NADPH (R01220, EC 1.5.1.5). Catalysed by methylenetetrahydrofolate dehydrogenase (NADP+) / methenyltetrahydrofolate cyclohydrolase: RRM_03435.
